One subsystem of 525263.3 (emmamglass/ProbioticsAndWomensHealth), a genome-scale metabolic model of Corynebacterium lipophiloflavum DSM 44291: 4 reactions and 9 genes.
The model file names no subsystems; reactions are grouped by the subsystem or pathway that their identifiers have in BiGG, VMH, KEGG or MetaCyc, so a group may be only a fragment of its pathway.
Identifiers like rpa:RPA2635 are KEGG genes, often of other species, which seem to stand in for this genome's matching genes.

- N2 + 16 H2O + 16 ATP + 8 Reducedferredoxin ⇌ H2 + 16 ADP + 16 Phosphate + 2 NH3 + 6 H+ + 8 Oxidizedferredoxin in the cytosol. reduced ferredoxin:dinitrogen oxidoreductase (ATP-hydrolysing) (EC 1.18.6.1), encoded by rpa:RPA2635 or geo:Geob_2455 or fpla:A4U99_06700.
- Carbamate + ATP ⇌ ADP + Carbamoylphosphate in the cytosol. ATP:carbamate phosphotransferase (EC 2.7.2.2), encoded by csan:E3227_08945 or haxi:HAALTHF_04080n or csan:E3227_08950.
- Ethylnitronate + O2 + H+ + FMNH2 ⇌ Nitrite + H2O + FMN + Acetaldehyde in the cytosol. ethylnitronate:oxygen 2-oxidoreductase (nitrite-forming) (EC 1.13.12.16), encoded by cuv:CUREI_04030.
- 2 H2O + NH3 + 6 Cytochrome c3+ ⇌ 7 H+ + Nitrite + 6 Cytochrome c2+ in the cytosol. ammonia:ferricytochrome-c oxidoreductase (EC 1.7.2.2), encoded by ebt:EBL_c30780 or dak:DaAHT2_0048.

Genes: rpa:RPA2635, geo:Geob_2455, fpla:A4U99_06700, csan:E3227_08945, haxi:HAALTHF_04080n, csan:E3227_08950, cuv:CUREI_04030, ebt:EBL_c30780, dak:DaAHT2_0048

Subsystem: Nitrogen metabolism